One subsystem of XR_SR (itsamit/BovineGut), a genome-scale metabolic model of an organism or community that the file does not name: 3 reactions and 8 genes.
The model file names no subsystems; reactions are grouped by the subsystem or pathway that their identifiers have in BiGG, VMH, KEGG or MetaCyc, so a group may be only a fragment of its pathway.

1. dihydronicotinamide adenine dinucleotide coenzyme Q reductase, EC 1.6.5.2, 1.6.5.3, 1.6.5.9
   NADH + H+ + Ubiquinone-8 -> NAD + Ubiquinol-8  (c0sr)
   Genes: fig|6666666.1104745.peg.1421

2. fumarate reductase complex ie FRD involved in anaerobic respiration repressed in aerobic respiration, EC 1.3.5.1, 1.3.99.1
   Succinate + Ubiquinone-8 <-> Fumarate + Ubiquinol-8  (c0sr)
   Genes: fig|6666666.1104745.peg.1577 or fig|6666666.1104745.peg.1199 or (unknown gene and (fig|6666666.1104745.peg.1578) and unknown genes or ((fig|6666666.1104745.peg.1199 or fig|6666666.1104745.peg.1577) and (fig|6666666.1104745.peg.1200 or fig|6666666.1104745.peg.1576))

3. fumarate reductase complex ie FRD involved in anaerobic respiration repressed in aerobic respiration, EC 1.3.5.1, 1.3.99.1
   Fumarate + Ubiquinol-8 -> Succinate + Ubiquinone-8  (c0pr)
   Genes: fig|6666666.670881.peg.2548 or (fig|6666666.670881.peg.2548 and fig|6666666.670881.peg.2547)

Subsystem: aerobic respiration I (cytochrome c)